Gut microbiome atlas model msp_0627: Primary bile acid biosynthesis
Organism: Bifidobacterium breve (metagenomic species pangenome msp_0627)
4 reactions.
The model file names no subsystems; reactions are grouped by the subsystem or pathway that their identifiers have in BiGG, VMH, KEGG or MetaCyc, so a group may be only a fragment of its pathway.

1. Taurocholate amidohydrolase, EC 3.5.1.24
   H2O + Taurocholate ⇌ Taurine + Cholate  (cytosol)

2. chenodeoxycholoyltaurine amidohydrolase, EC 3.5.1.24, 3.5.1.74
   H2O + Taurochenodeoxycholate ⇌ Taurine + Chenodiol  (cytosol)

3. Glycochenodeoxycholate amidohydrolase, EC 3.5.1.24
   H2O + Glycochenodeoxycholate ⇌ Glycine + Chenodiol  (cytosol)

4. Glycocholate amidohydrolase, EC 3.5.1.24
   H2O + Glycocholate ⇌ Glycine + Cholate  (cytosol)